Drug metabolism in Homo sapiens (part 3 of 4)
Subsystem of blankName (saracardoso/Metabolic_Models), a genome-scale metabolic model of Homo sapiens. It holds 572 reactions and 55 genes.

287. efflux of cyclosporine-sulphate into bile (MAR12553)
   ATP [cytosol] + H2O [cytosol] + cyclosporine-sulphate [cytosol] -> ADP [cytosol] + H+ [cytosol] + Pi [cytosol] + cyclosporine-sulphate [extracellular]
   Evidence: PMID 8361996, 8595701, 3276417, 1788988 Closed in the default model.

288. efflux of cyclosporine-sulphate into hepatic vein (MAR12554)
   cyclosporine-sulphate [cytosol] -> cyclosporine-sulphate [extracellular]
   Evidence: PMID 8361996, 8595701, 3276417, 1788988 Closed in the default model.

289. sulphation of thiomethyl-acetaminophen conjugate in hepatocytes (MAR12848)
   PAPS + thiomethyl-conjugate-acetaminophen -> H+ + PAP + sulphate-conjugate of thiomethyl-acetaminophen  (cytosol)
   Evidence: PMID 1026559 Closed in the default model.

290. efflux of sulphate-thiomethyl-acetaminophen conjugate into hepatic vein (MAR12849)
   ATP [cytosol] + H2O [cytosol] + sulphate-conjugate of thiomethyl-acetaminophen [cytosol] -> ADP [cytosol] + H+ [cytosol] + Pi [cytosol] + sulphate-conjugate of thiomethyl-acetaminophen [extracellular]
   Evidence: PMID 1026559, 11215692 Closed in the default model.

291. sulphation of thiomethyl-sulphoxide-conjugate of acetaminophen in hepatocytes (MAR12874)
   PAPS + thiomethyl-sulphoxide-conjugate-acetaminophen -> H+ + PAP + thiomethyl-sulphoxide-acetaminophen-sulphate  (cytosol)
   Evidence: PMID 1026559 Closed in the default model.

292. efflux of thiomethyl-sulphoxide-acetaminophen-sulphate into hepatic vein (MAR12875)
   ATP [cytosol] + H2O [cytosol] + thiomethyl-sulphoxide-acetaminophen-sulphate [cytosol] -> ADP [cytosol] + H+ [cytosol] + Pi [cytosol] + thiomethyl-sulphoxide-acetaminophen-sulphate [extracellular]
   Evidence: PMID 1026559, 11215692 Closed in the default model.

293. oxidation of tacrolimus in hepatocytes (MAR12308), EC 1.14.13.-, 1.14.14.1
   H+ + NADPH + O2 + Tacrolimus -> H2O + NADP+ + 12-HT or M-VI, 12-hydroxy tacrolimus  (endoplasmic reticulum)
   Genes: CYP3A5 or CYP3A4
   Evidence: PMID 16501005, 12190331, 7536652, 1382896, 17965516

294. 12HTACRitr (MAR12876)
   12-HT or M-VI, 12-hydroxy tacrolimus [endoplasmic reticulum] <-> 12-HT or M-VI, 12-hydroxy tacrolimus [cytosol]

295. efflux of 12-hydroxy tacrolimus into intestinal lumen by ABC transporter (MAR12309)
   ATP [cytosol] + H2O [cytosol] + 12-HT or M-VI, 12-hydroxy tacrolimus [cytosol] -> ADP [cytosol] + H+ [cytosol] + Pi [cytosol] + 12-HT or M-VI, 12-hydroxy tacrolimus [extracellular]
   Evidence: PMID 12190331 Closed in the default model.

296. exit of 12-hydroxy tacrolimus into portal blood (MAR12310)
   12-HT or M-VI, 12-hydroxy tacrolimus [cytosol] <-> 12-HT or M-VI, 12-hydroxy tacrolimus [extracellular]
   Evidence: PMID 12676880, 8732283, 12676880

297. demethylation of 13-O-desmethyl-tacrolimus to 13,31-O-Didesmethyl-tacrolimus in hepatocytes (MAR12311)
   H+ + SAH + 13-O-desmethyl tacrolimus, 13-DMT or M-I -> SAM + 13,31-O-Didesmethyl-tacrolimus  (endoplasmic reticulum)
   Evidence: PMID 12190331, 7536652, 17965516 Closed in the default model.

298. 13HTACRitr (MAR12877)
   13,31-O-Didesmethyl-tacrolimus [endoplasmic reticulum] -> 13,31-O-Didesmethyl-tacrolimus [cytosol] Closed in the default model.

299. efflux of 13,31-O-Didesmethyl-tacrolimus into bile (MAR12313)
   ATP [cytosol] + H2O [cytosol] + 13,31-O-Didesmethyl-tacrolimus [cytosol] -> ADP [cytosol] + H+ [cytosol] + Pi [cytosol] + 13,31-O-Didesmethyl-tacrolimus [extracellular]
   Evidence: PMID 10348790, 17965516, 12190331, 7534100 Closed in the default model.

300. exit of 13,31-O-Didesmethyl-tacrolimus into hepatic vein (MAR12314)
   13,31-O-Didesmethyl-tacrolimus [cytosol] -> 13,31-O-Didesmethyl-tacrolimus [extracellular]
   Evidence: PMID 10348790, 17965516, 12190331, 7534100 Closed in the default model.

301. demethylation of 31-O-desmethyl-tacrolimus to 13,31-O-Didesmethyl-tacrolimus in hepatocytes (MAR12312)
   H+ + SAH + 31-DMT or M-II, 31-O-desmethyl tacrolimus -> SAM + 13,31-O-Didesmethyl-tacrolimus  (endoplasmic reticulum)
   Evidence: PMID 12190331, 7536652, 17965516 Closed in the default model.

302. demthylation of tacrolimus to 13-O-desmethyl tacrolimus in hepatocytes (MAR12315)
   H+ + SAH + Tacrolimus -> SAM + 13-O-desmethyl tacrolimus, 13-DMT or M-I  (endoplasmic reticulum)
   Evidence: PMID 16501005, 12190331, 7536652, 1382896 Closed in the default model.

303. demthylation of 13-O-desmethyl tacrolimus to 13,15-O-didesmethyl tacrolimus in hepatocytes (MAR12322)
   H+ + SAH + 13-O-desmethyl tacrolimus, 13-DMT or M-I -> SAM + 13,15-O-didesmethyl tacrolimus  (endoplasmic reticulum)
   Evidence: PMID 16501005, 12190331, 7536652, 1382896 Closed in the default model.

304. 1513TACRitr (MAR12879)
   13,15-O-didesmethyl tacrolimus [endoplasmic reticulum] -> 13,15-O-didesmethyl tacrolimus [cytosol] Closed in the default model.

305. efflux of 13,15-O-didesmethyl tacrolimus into intestinal lumen by ABC transporter (MAR12323)
   ATP [cytosol] + H2O [cytosol] + 13,15-O-didesmethyl tacrolimus [cytosol] -> ADP [cytosol] + H+ [cytosol] + Pi [cytosol] + 13,15-O-didesmethyl tacrolimus [extracellular]
   Evidence: PMID 12190331 Closed in the default model.

306. exit of 13,15-O-didesmethyl tacrolimus into portal blood (MAR12324)
   13,15-O-didesmethyl tacrolimus [cytosol] -> 13,15-O-didesmethyl tacrolimus [extracellular]
   Evidence: PMID 12676880, 8732283, 12676880 Closed in the default model.

307. 13DMTitr (MAR13007)
   13-O-desmethyl tacrolimus, 13-DMT or M-I [endoplasmic reticulum] -> 13-O-desmethyl tacrolimus, 13-DMT or M-I [cytosol] Closed in the default model.

308. efflux of 13-O-desmethyl tacrolimus into intestinal lumen by ABC transporter (MAR12316)
   ATP [cytosol] + H2O [cytosol] + 13-O-desmethyl tacrolimus, 13-DMT or M-I [cytosol] -> ADP [cytosol] + H+ [cytosol] + Pi [cytosol] + 13-O-desmethyl tacrolimus, 13-DMT or M-I [extracellular]
   Evidence: PMID 12190331 Closed in the default model.

309. exit of 13-O-desmethyl tacrolimus into portal blood (MAR12317)
   13-O-desmethyl tacrolimus, 13-DMT or M-I [cytosol] -> 13-O-desmethyl tacrolimus, 13-DMT or M-I [extracellular]
   Evidence: PMID 12676880, 8732283, 12676880 Closed in the default model.

310. oxidation of 4-OH-midazolam to 1,4-Dihydroxy-midazolam in hepatocytes (MAR12318), EC 1.14.13.-, 1.14.14.1
   H+ + NADPH + O2 + 4-OH-midazolam -> H2O + NADP+ + 1,4-Dihydroxy-midazolam  (endoplasmic reticulum)
   Genes: CYP3A5 or CYP3A4
   Evidence: PMID 8689807, 3196361, 8185679, 18256203, 17635335

311. 14HMDZitr (MAR12878)
   1,4-Dihydroxy-midazolam [endoplasmic reticulum] <-> 1,4-Dihydroxy-midazolam [cytosol]

312. efflux of 1,4-Dihydroxy-midazolam into hepatic vein (MAR12320)
   1,4-Dihydroxy-midazolam [cytosol] <-> 1,4-Dihydroxy-midazolam [extracellular]
   Evidence: PMID 18256203, 7199324

313. oxidation of 1-OH-midazolam to 1,4-Dihydroxy-midazolam in hepatocytes (MAR12319), EC 1.14.13.-, 1.14.14.1
   H+ + NADPH + O2 + 1'-OH-midazolam -> H2O + NADP+ + 1,4-Dihydroxy-midazolam  (endoplasmic reticulum)
   Genes: CYP3A5 or CYP3A4
   Evidence: PMID 8689807, 3196361, 8185679, 18256203, 17635335

314. demthylation of 15-O-desmethyl tacrolimus to 13,15-O-didesmethyl tacrolimus in hepatocytes (MAR12321)
   H+ + SAH + 15-DMT or M-III, 15-O-desmethyl tacrolimus -> SAM + 13,15-O-didesmethyl tacrolimus  (endoplasmic reticulum)
   Evidence: PMID 12190331, 7536652, 17965516 Closed in the default model.

315. demethylation of 15-O-desmethyl tacrolimus to 15, 31-O-Didesmethyl-tacrolimus in hepatocytes (MAR12325)
   H+ + SAH + 15-DMT or M-III, 15-O-desmethyl tacrolimus -> SAM + 15,31-O-Didesmethyl-tacrolimus  (endoplasmic reticulum)
   Evidence: PMID 12190331, 7536652, 17965516 Closed in the default model.

316. 1531TACRitr (MAR12880)
   15,31-O-Didesmethyl-tacrolimus [endoplasmic reticulum] -> 15,31-O-Didesmethyl-tacrolimus [cytosol] Closed in the default model.

317. efflux of 15, 31-O-Didesmethyl-tacrolimus into bile (MAR12326)
   ATP [cytosol] + H2O [cytosol] + 15,31-O-Didesmethyl-tacrolimus [cytosol] -> ADP [cytosol] + H+ [cytosol] + Pi [cytosol] + 15,31-O-Didesmethyl-tacrolimus [extracellular]
   Evidence: PMID 10348790, 17965516, 12190331, 7534100 Closed in the default model.

318. exit of 15, 31-O-Didesmethyl-tacrolimus into hepatic vein (MAR12327)
   15,31-O-Didesmethyl-tacrolimus [cytosol] -> 15,31-O-Didesmethyl-tacrolimus [extracellular]
   Evidence: PMID 10348790, 17965516, 12190331, 7534100 Closed in the default model.

319. demethylation of 31-O-desmethyl tacrolimus to 15, 31-O-Didesmethyl-tacrolimus in hepatocytes (MAR12328)
   H+ + SAH + 31-DMT or M-II, 31-O-desmethyl tacrolimus -> SAM + 15,31-O-Didesmethyl-tacrolimus  (endoplasmic reticulum)
   Evidence: PMID 12190331, 7536652, 17965516 Closed in the default model.

320. demethylation of tacrolimus to 15-O-desmethyl tacrolimus in hepatocytes (MAR12329)
   H+ + SAH + Tacrolimus -> SAM + 15-DMT or M-III, 15-O-desmethyl tacrolimus  (endoplasmic reticulum)
   Evidence: PMID 16501005, 12190331, 7536652, 1382896 Closed in the default model.

321. 15DMTitr (MAR13008)
   15-DMT or M-III, 15-O-desmethyl tacrolimus [endoplasmic reticulum] -> 15-DMT or M-III, 15-O-desmethyl tacrolimus [cytosol] Closed in the default model.

322. efflux of 15-O-desmethyl tacrolimus into intestinal lumen by ABC transporter (MAR12330)
   ATP [cytosol] + H2O [cytosol] + 15-DMT or M-III, 15-O-desmethyl tacrolimus [cytosol] -> ADP [cytosol] + H+ [cytosol] + Pi [cytosol] + 15-DMT or M-III, 15-O-desmethyl tacrolimus [extracellular]
   Evidence: PMID 12190331 Closed in the default model.

323. exit of 15-O-desmethyl tacrolimus into portal blood (MAR12331)
   15-DMT or M-III, 15-O-desmethyl tacrolimus [cytosol] -> 15-DMT or M-III, 15-O-desmethyl tacrolimus [extracellular]
   Evidence: PMID 12676880, 8732283, 12676880 Closed in the default model.

324. glucuronidation of 1-OH-midazolam in enterocytes (MAR12335)
   UDP-glucuronate + 1'-OH-midazolam -> H+ + UDP + 1'-OH-midazolam-glucuronide  (endoplasmic reticulum)
   Genes: UGT2B4 or UGT2B7 or UGT1A4
   Evidence: PMID 17998299 Closed in the default model.

325. 1HMDGLUCitr (MAR12883)
   1'-OH-midazolam-glucuronide [endoplasmic reticulum] -> 1'-OH-midazolam-glucuronide [cytosol] Closed in the default model.

326. oxidation of midazolam to 1-OH-midazolam in hepatocytes (MAR12337), EC 1.14.13.-, 1.14.14.1
   H+ + NADPH + O2 + Midazolam -> H2O + NADP+ + 1'-OH-midazolam  (endoplasmic reticulum)
   Genes: CYP3A5 or CYP3A4
   Evidence: PMID 8689807, 3196361, 8185679, 18256203, 17635335

327. 1OHMDZitr (MAR12997)
   1'-OH-midazolam [endoplasmic reticulum] -> 1'-OH-midazolam [cytosol] Closed in the default model.

328. efflux of 1-OH-midazolam into portal blood (MAR12338)
   1'-OH-midazolam [cytosol] -> 1'-OH-midazolam [extracellular]
   Evidence: PMID 17498391 Closed in the default model.

329. demethylation of tacrolimus to 31-O-desmethyl tacrolimus in hepatocytes (MAR12357)
   H+ + SAH + Tacrolimus -> SAM + 31-DMT or M-II, 31-O-desmethyl tacrolimus  (endoplasmic reticulum)
   Evidence: PMID 16501005, 12190331, 7536652, 1382896 Closed in the default model.

330. 31DMTitr (MAR13011)
   31-DMT or M-II, 31-O-desmethyl tacrolimus [endoplasmic reticulum] -> 31-DMT or M-II, 31-O-desmethyl tacrolimus [cytosol] Closed in the default model.

331. efflux of 31-O-desmethyl tacrolimus into intestinal lumen by ABC transporter (MAR12358)
   ATP [cytosol] + H2O [cytosol] + 31-DMT or M-II, 31-O-desmethyl tacrolimus [cytosol] -> ADP [cytosol] + H+ [cytosol] + Pi [cytosol] + 31-DMT or M-II, 31-O-desmethyl tacrolimus [extracellular]
   Evidence: PMID 12190331 Closed in the default model.

332. exit of 31-O-desmethyl tacrolimus into portal blood (MAR12359)
   31-DMT or M-II, 31-O-desmethyl tacrolimus [cytosol] -> 31-DMT or M-II, 31-O-desmethyl tacrolimus [extracellular]
   Evidence: PMID 12676880, 8732283, 12676880 Closed in the default model.

333. formation of 3,5-dihydrodoil simvastatin (MAR12363), EC 1.14.13.-, 1.14.14.1
   H+ + NADPH + O2 + simvastatin lactone form -> NADP+ + 3',5'-dihydrodiol-simvastatin-lactone form  (endoplasmic reticulum)
   Genes: CYP2D6 or CYP3A5 or CYP2C8 or CYP3A4
   Evidence: PMID 9321523 Closed in the default model.

334. 35DSMVitr (MAR12890)
   3',5'-dihydrodiol-simvastatin-lactone form [endoplasmic reticulum] -> 3',5'-dihydrodiol-simvastatin-lactone form [cytosol] Closed in the default model.

335. efflux of 3,5-dihydrodiol-simvastatin-lactone form into bile (MAR12364)
   ATP [cytosol] + H2O [cytosol] + 3',5'-dihydrodiol-simvastatin-lactone form [cytosol] -> ADP [cytosol] + H+ [cytosol] + Pi [cytosol] + 3',5'-dihydrodiol-simvastatin-lactone form [extracellular] Closed in the default model.

336. conversion of 3-hydroxy-lovastatin lactone to acid form (MAR12369), EC 3.1.1.2
   H2O + 3''-hydroxy-lovastatin lactone form -> H+ + 3''-hydroxy-lovastatin acid form  (cytosol)
   Genes: PON3
   Evidence: PMID 1929403 Closed in the default model.

337. release of 3-hydroxy-lovastatin acid form into bile (MAR12370)
   ATP [cytosol] + H2O [cytosol] + 3''-hydroxy-lovastatin acid form [cytosol] -> ADP [cytosol] + H+ [cytosol] + Pi [cytosol] + 3''-hydroxy-lovastatin acid form [extracellular]
   Evidence: PMID 1929403 Closed in the default model.

338. conversion of 3-hydroxy simvastatin lactone to acid form (MAR12379), EC 3.1.1.2
   H2O + 3'-hydroxy-simvastatin-lactone form -> H+ + 3'-hydroxy-simvastatin-acid form  (cytosol)
   Genes: PON3
   Evidence: PMID 1976071, 9321523 Closed in the default model.

339. efflux of 3-hydroxy-simvastatin-acid form into bile (MAR12380)
   ATP [cytosol] + H2O [cytosol] + 3'-hydroxy-simvastatin-acid form [cytosol] -> ADP [cytosol] + H+ [cytosol] + Pi [cytosol] + 3'-hydroxy-simvastatin-acid form [extracellular] Closed in the default model.

340. acid catalyzed rearrangement of 6-beta-hydroxy-simvastatin to 3-hydroxy simvastatin (MAR12381), EC 1.14.13.-, 1.14.14.1
   6'-beta-hydroxy simvastatin lactone -> 3'-hydroxy-simvastatin-lactone form  (endoplasmic reticulum)
   Genes: CYP2D6 or CYP3A5 or CYP2C8 or CYP3A4
   Evidence: PMID 9321523, 9804052, 1976071, 1971563, 15998357, 9217719, 16388406 Closed in the default model.

341. 3HSMVitr (MAR12899)
   3'-hydroxy-simvastatin-lactone form [endoplasmic reticulum] -> 3'-hydroxy-simvastatin-lactone form [cytosol] Closed in the default model.

342. oxidation of acetaminophen to 3-OH-acetaminophen in hepatocytes (MAR12387), EC 1.14.13.-
   H+ + NADPH + O2 + acetaminophen/paracetamol -> H2O + NADP+ + 3-hydroxy-acetaminophen  (endoplasmic reticulum)
   Genes: CYP2E1 or CYP2A6
   Evidence: PMID 11095574 Closed in the default model.

343. excretion of 4-beta-OH-gliclazide into bile (MAR12389)
   ATP [cytosol] + H2O [cytosol] + 4-beta-OH-gliclazide [cytosol] -> ADP [cytosol] + H+ [cytosol] + Pi [cytosol] + 4-beta-OH-gliclazide [extracellular]
   Evidence: PMID 1794262 Closed in the default model.

344. oxidation of gliclazide to 4-beta-OH-gliclazide in hepatocytes (MAR12390)
   H+ + NADPH + O2 + Gliclazide -> H2O + NADP+ + 4-beta-OH-gliclazide  (endoplasmic reticulum)
   Evidence: PMID 18204476, 1794262, 17517049, 8825191, 3984386 Closed in the default model.

345. 4BHGLZitr (MAR12903)
   4-beta-OH-gliclazide [endoplasmic reticulum] -> 4-beta-OH-gliclazide [cytosol] Closed in the default model.

346. excretion of 4-beta-OH-gliclazide into hepatic vein (MAR12391)
   4-beta-OH-gliclazide [cytosol] -> 4-beta-OH-gliclazide [extracellular]
   Evidence: PMID 8825191 Closed in the default model.

347. efflux of 4-OH-midazolam-glucuronide into hepatic vein (MAR12402)
   4-OH-midazolam-glucuronide [cytosol] -> 4-OH-midazolam-glucuronide [extracellular]
   Evidence: PMID 18256203, 7199324 Closed in the default model.

348. glucuronidation of 4-OH-midazolam in enterocytes (MAR12403)
   UDP-glucuronate + 4-OH-midazolam -> H+ + UDP + 4-OH-midazolam-glucuronide  (endoplasmic reticulum)
   Genes: UGT2B4 or UGT2B7 or UGT1A4
   Evidence: PMID 8689807, 3196361, 8185679, 18256203, 17998299 Closed in the default model.

349. 4HMDGLUCitr (MAR12906)
   4-OH-midazolam-glucuronide [endoplasmic reticulum] -> 4-OH-midazolam-glucuronide [cytosol] Closed in the default model.

350. oxidation of midazolam to 4-OH-midazolam in hepatocytes (MAR12404), EC 1.14.13.-, 1.14.14.1
   H+ + NADPH + O2 + Midazolam -> H2O + NADP+ + 4-OH-midazolam  (endoplasmic reticulum)
   Genes: CYP3A5 or CYP3A4
   Evidence: PMID 8689807, 3196361, 8185679, 18256203, 17635335

351. 4OHMDZitr (MAR12907)
   4-OH-midazolam [endoplasmic reticulum] -> 4-OH-midazolam [cytosol] Closed in the default model.

352. efflux of 4-OH-midazolam into hepatic vein (MAR12405)
   4-OH-midazolam [cytosol] -> 4-OH-midazolam [extracellular]
   Evidence: PMID 18256203, 7199324 Closed in the default model.

353. excretion of 6-alpha-OH-gliclazide into bile (MAR12416)
   ATP [cytosol] + H2O [cytosol] + 6-alpha-OH-gliclazide [cytosol] -> ADP [cytosol] + H+ [cytosol] + Pi [cytosol] + 6-alpha-OH-gliclazide [extracellular]
   Evidence: PMID 1794262 Closed in the default model.

354. oxidation of gliclazide to 6-alpha-OH-gliclazide in hepatocytes (MAR12417)
   H+ + NADPH + O2 + Gliclazide -> H2O + NADP+ + 6-alpha-OH-gliclazide  (endoplasmic reticulum)
   Evidence: PMID 18204476, 1794262, 17517049, 8825191, 3984386 Closed in the default model.

355. 6AHGLZitr (MAR12912)
   6-alpha-OH-gliclazide [endoplasmic reticulum] -> 6-alpha-OH-gliclazide [cytosol] Closed in the default model.

356. excretion of 6-alpha-OH-gliclazide into hepatic vein (MAR12418)
   6-alpha-OH-gliclazide [cytosol] -> 6-alpha-OH-gliclazide [extracellular]
   Evidence: PMID 8825191 Closed in the default model.

357. excretion of 6-beta-OH-gliclazide into bile (MAR12419)
   ATP [cytosol] + H2O [cytosol] + 6-beta-OH-gliclazide [cytosol] -> ADP [cytosol] + H+ [cytosol] + Pi [cytosol] + 6-beta-OH-gliclazide [extracellular]
   Evidence: PMID 1794262 Closed in the default model.

358. excretion of 6-beta-OH-gliclazide-glucuronide into bile (MAR12420)
   ATP [cytosol] + H2O [cytosol] + 6-beta-OH-gliclazide-glucuronide [cytosol] -> ADP [cytosol] + H+ [cytosol] + Pi [cytosol] + 6-beta-OH-gliclazide-glucuronide [extracellular]
   Evidence: PMID 1794262 Closed in the default model.

359. glucuronidation of 6-beta-OH-gliclazide-glucuronide in hepatocytes (MAR12421)
   UDP-glucuronate + 6-beta-OH-gliclazide -> H+ + UDP + 6-beta-OH-gliclazide-glucuronide  (endoplasmic reticulum)
   Evidence: PMID 3984386 Closed in the default model.

360. 6BHGLZGLCitr (MAR12913)
   6-beta-OH-gliclazide-glucuronide [endoplasmic reticulum] -> 6-beta-OH-gliclazide-glucuronide [cytosol] Closed in the default model.

361. excretion of 6-beta-OH-gliclazide-glucuronide into hepatic vein (MAR12422)
   6-beta-OH-gliclazide-glucuronide [cytosol] -> 6-beta-OH-gliclazide-glucuronide [extracellular]
   Evidence: PMID 8825191 Closed in the default model.

362. oxidation of gliclazide to 6-beta-OH-gliclazide in hepatocytes (MAR12423), EC 1.14.13.-, 1.14.14.1
   H+ + NADPH + O2 + Gliclazide -> H2O + NADP+ + 6-beta-OH-gliclazide  (endoplasmic reticulum)
   Genes: CYP2D6 or CYP2C9 or CYP2C8 or CYP2C19
   Evidence: PMID 18204476, 1794262, 17517049, 8825191, 3984386 Closed in the default model.

363. 6BHGLZitr (MAR13013)
   6-beta-OH-gliclazide [endoplasmic reticulum] -> 6-beta-OH-gliclazide [cytosol] Closed in the default model.

364. excretion of 6-beta-OH-gliclazide into hepatic vein (MAR12424)
   6-beta-OH-gliclazide [cytosol] -> 6-beta-OH-gliclazide [extracellular]
   Evidence: PMID 8825191 Closed in the default model.

365. oxidation of 6-exomethylene simvastatin to 6-beta-hydroxy carboxy simvastatin lactone form (MAR12427), EC 1.14.13.-, 1.14.14.1
   NADPH + 2 O2 + 6'-exomethylene-simvastatin-lactone form -> H2O2 + NADP+ + 6'-beta-carboxy-simvastatin-lactone form  (endoplasmic reticulum)
   Genes: CYP2D6 or CYP3A5 or CYP2C8 or CYP3A4
   Evidence: PMID 9321523, 9804052, 1976071, 1971563, 15998357, 9217719, 16388406 Closed in the default model.

366. oxidation of 6-exomethylene simvastatin to 6-beta-hydroxy methyl simvastatin (MAR12436), EC 1.14.13.-, 1.14.14.1
   H+ + H2O + NADPH + O2 + 6'-exomethylene-simvastatin-lactone form -> H2O2 + NADP+ + 6'-beta-hydroxy-methyl-simvastatin-lactone form  (endoplasmic reticulum)
   Genes: CYP2D6 or CYP3A5 or CYP2C8 or CYP3A4
   Evidence: PMID 9321523, 9804052, 1976071, 1971563, 15998357, 9217719, 16388406 Closed in the default model.

367. conversion of 6-beta-hydroxy simvastatin lactone to acid form (MAR12437), EC 3.1.1.2
   H2O + 6'-beta-hydroxy simvastatin lactone -> H+ + 6'-beta-hydroxy simvastatin acid  (cytosol)
   Genes: PON3
   Evidence: PMID 1976071, 9321523 Closed in the default model.

368. efflux of 6-beta-hydroxy simvastatin acid into bile (MAR12438)
   ATP [cytosol] + H2O [cytosol] + 6'-beta-hydroxy simvastatin acid [cytosol] -> ADP [cytosol] + H+ [cytosol] + Pi [cytosol] + 6'-beta-hydroxy simvastatin acid [extracellular] Closed in the default model.

369. oxidation of simvastatin to 6-beta-hydroxy simvastatin (MAR12439), EC 1.14.13.-, 1.14.14.1
   H+ + NADPH + O2 + simvastatin lactone form -> H2O + NADP+ + 6'-beta-hydroxy simvastatin lactone  (endoplasmic reticulum)
   Genes: CYP2D6 or CYP3A5 or CYP2C8 or CYP3A4
   Evidence: PMID 9321523, 9804052, 1976071, 1971563, 15998357, 9217719, 16388406 Closed in the default model.

370. 6HSMVitr (MAR12918)
   6'-beta-hydroxy simvastatin lactone [endoplasmic reticulum] -> 6'-beta-hydroxy simvastatin lactone [cytosol] Closed in the default model.

371. oxidation of simvastatin to 6-exomethylene lactone form (MAR12443), EC 1.14.13.-, 1.14.14.1
   H+ + NADPH + O2 + simvastatin lactone form -> 2 H2O + NADP+ + 6'-exomethylene-simvastatin-lactone form  (endoplasmic reticulum)
   Genes: CYP2D6 or CYP3A5 or CYP2C8 or CYP3A4
   Evidence: PMID 9321523, 9804052, 1976071, 1971563, 15998357, 9217719, 16388406 Closed in the default model.

372. excretion of 7-alpha-OH-gliclazide into bile (MAR12448)
   ATP [cytosol] + H2O [cytosol] + 7-alpha-OH-gliclazide [cytosol] -> ADP [cytosol] + H+ [cytosol] + Pi [cytosol] + 7-alpha-OH-gliclazide [extracellular]
   Evidence: PMID 1794262 Closed in the default model.

373. oxidation of gliclazide to 7-alpha-OH-gliclazide in hepatocytes (MAR12449)
   H+ + NADPH + O2 + Gliclazide -> H2O + NADP+ + 7-alpha-OH-gliclazide  (endoplasmic reticulum)
   Evidence: PMID 18204476, 1794262, 17517049, 8825191, 3984386 Closed in the default model.

374. 7AHGLZitr (MAR12923)
   7-alpha-OH-gliclazide [endoplasmic reticulum] -> 7-alpha-OH-gliclazide [cytosol] Closed in the default model.

375. excretion of 7-alpha-OH-gliclazide into hepatic vein (MAR12450)
   7-alpha-OH-gliclazide [cytosol] -> 7-alpha-OH-gliclazide [extracellular]
   Evidence: PMID 8825191 Closed in the default model.

376. excretion of 7-beta-OH-gliclazide into bile (MAR12451)
   ATP [cytosol] + H2O [cytosol] + 7-beta-OH-gliclazide [cytosol] -> ADP [cytosol] + H+ [cytosol] + Pi [cytosol] + 7-beta-OH-gliclazide [extracellular]
   Evidence: PMID 1794262 Closed in the default model.

377. excretion of 7-beta-OH-gliclazide-glucuronide into bile (MAR12452)
   ATP [cytosol] + H2O [cytosol] + 7-beta-OH-gliclazide-glucuronide [cytosol] -> ADP [cytosol] + H+ [cytosol] + Pi [cytosol] + 7-beta-OH-gliclazide-glucuronide [extracellular]
   Evidence: PMID 1794262 Closed in the default model.

378. glucuronidation of 7-beta-OH-gliclazide-glucuronide in hepatocytes (MAR12453)
   UDP-glucuronate + 7-beta-OH-gliclazide -> H+ + UDP + 7-beta-OH-gliclazide-glucuronide  (endoplasmic reticulum)
   Evidence: PMID 3984386 Closed in the default model.

379. 7BHGLZGLCitr (MAR12924)
   7-beta-OH-gliclazide-glucuronide [endoplasmic reticulum] -> 7-beta-OH-gliclazide-glucuronide [cytosol] Closed in the default model.

380. excretion of 7-beta-OH-gliclazide-glucuronide into hepatic vein (MAR12454)
   7-beta-OH-gliclazide-glucuronide [cytosol] -> 7-beta-OH-gliclazide-glucuronide [extracellular]
   Evidence: PMID 8825191 Closed in the default model.

381. oxidation of gliclazide to 7-beta-OH-gliclazide in hepatocytes (MAR12455), EC 1.14.13.-, 1.14.14.1
   H+ + NADPH + O2 + Gliclazide -> H2O + NADP+ + 7-beta-OH-gliclazide  (endoplasmic reticulum)
   Genes: CYP2C9 or CYP2C8 or CYP2C19
   Evidence: PMID 18204476, 1794262, 17517049, 8825191, 3984386 Closed in the default model.

382. 7BHGLZitr (MAR13014)
   7-beta-OH-gliclazide [endoplasmic reticulum] -> 7-beta-OH-gliclazide [cytosol] Closed in the default model.

383. excretion of 7-beta-OH-gliclazide into hepatic vein (MAR12456)
   7-beta-OH-gliclazide [cytosol] -> 7-beta-OH-gliclazide [extracellular]
   Evidence: PMID 8825191 Closed in the default model.

384. efflux of acetaminophen by P-gp from the enterocytes into lumen (MAR12461), EC 3.6.3.44
   ATP [cytosol] + H2O [cytosol] + acetaminophen/paracetamol [cytosol] -> ADP [cytosol] + H+ [cytosol] + Pi [cytosol] + acetaminophen/paracetamol [extracellular]
   Genes: ABCB1
   Evidence: PMID 16930294, 20955690

385. uptake of acetaminophen by enterocytes (MAR12469)
   acetaminophen/paracetamol [extracellular] <-> acetaminophen/paracetamol [cytosol]
   Evidence: PMID 8165189, 34689

386. ACMPitr (MAR12926)
   acetaminophen/paracetamol [cytosol] -> acetaminophen/paracetamol [endoplasmic reticulum] Closed in the default model.

387. glucuronidation of acetaminophen in hepatocytes (MAR12462), EC 2.4.1.17
   UDP-glucuronate + acetaminophen/paracetamol -> H+ + UDP + Acetaminophen glucuronide  (endoplasmic reticulum)
   Genes: UGT1A6 or UGT1A9 or UGT1A1
   Evidence: PMID 11714888, 11215692 Closed in the default model.

388. ACMPGLUitr (MAR12927)
   Acetaminophen glucuronide [endoplasmic reticulum] -> Acetaminophen glucuronide [cytosol] Closed in the default model.

389. efflux of acetaminophen-glucuronide-conjugate from enterocytes into portal blood (MAR12466)
   ATP [cytosol] + H2O [cytosol] + Acetaminophen glucuronide [cytosol] -> ADP [cytosol] + H+ [cytosol] + Pi [cytosol] + Acetaminophen glucuronide [extracellular]
   Genes: ABCC3 Closed in the default model.

390. uptake of acetaminophen-glucuronide-conjugate by the hepatocytes (MAR12467)
   ATP [cytosol] + H2O [cytosol] + Acetaminophen glucuronide [extracellular] -> ADP [cytosol] + H+ [cytosol] + Pi [cytosol] + Acetaminophen glucuronide [cytosol]
   Genes: ABCC3 Closed in the default model.

391. NAPQIhr (MAR13001)
   H+ + NADPH + O2 + acetaminophen/paracetamol -> 2 H2O + NADP+ + NAPQI  (endoplasmic reticulum) Closed in the default model.

392. TMACMPhr (MAR12996)
   5 H+ + 6 NADPH + O2 + SAM + NAPQI + PAPS -> 5 H2O + 6 NADP+ + SAH + thiomethyl-conjugate-acetaminophen + PAP  (endoplasmic reticulum) Closed in the default model.

393. PAPitr (MAR13006)
   PAP [endoplasmic reticulum] -> PAP [cytosol] Closed in the default model.

394. glucuronidation of thiomethyl-acetaminophen conjugate in hepatocytes (MAR12732)
   UDP-glucuronate + thiomethyl-conjugate-acetaminophen -> H+ + UDP + glucuronide-thiomethyl-acetaminophen conjugate  (endoplasmic reticulum)
   Evidence: PMID 1026559 Closed in the default model.

395. formation of thiomethyl-sulphoxide-conjugate of acetaminophen in hepatocytes (MAR12856)
   H+ + NADPH + O2 + thiomethyl-conjugate-acetaminophen -> H2O + NADP+ + thiomethyl-sulphoxide-conjugate-acetaminophen  (endoplasmic reticulum)
   Evidence: PMID 11215692 Closed in the default model.

396. glucuronidation of thiomethyl-sulphoxide-conjugate of acetaminophen in hepatocytes (MAR12873)
   UDP-glucuronate + thiomethyl-sulphoxide-conjugate-acetaminophen -> H+ + UDP + thiomethyl-sulphoxide-acetaminophen-glucuronide  (endoplasmic reticulum)
   Evidence: PMID 1026559 Closed in the default model.

397. THSACMPitr (MAR12983)
   thiomethyl-sulphoxide-conjugate-acetaminophen [endoplasmic reticulum] -> thiomethyl-sulphoxide-conjugate-acetaminophen [cytosol] Closed in the default model.

398. TMACMPitr (MAR12985)
   thiomethyl-conjugate-acetaminophen [endoplasmic reticulum] -> thiomethyl-conjugate-acetaminophen [cytosol] Closed in the default model.

399. uptake of acetaminophen by the hepatocytes (MAR12470)
   ATP [cytosol] + H2O [cytosol] + acetaminophen/paracetamol [extracellular] -> ADP [cytosol] + H+ [cytosol] + Pi [cytosol] + acetaminophen/paracetamol [cytosol]
   Genes: ABCC3 Closed in the default model.

400. uptake of acetaminophen-glutathione-conjugate into the enterocytes (MAR12463)
   acetaminophen-glutathione-conjugate [extracellular] -> acetaminophen-glutathione-conjugate [cytosol]
   Evidence: PMID 533560 Closed in the default model.

401. efflux of acetaminophen-glutathione-conjugate from enterocytes into portal blood (MAR12464)
   ATP [cytosol] + H2O [cytosol] + acetaminophen-glutathione-conjugate [cytosol] -> ADP [cytosol] + H+ [cytosol] + Pi [cytosol] + acetaminophen-glutathione-conjugate [extracellular]
   Genes: ABCC3 Closed in the default model.

402. uptake of acetaminophen-glutathione-conjugate by the hepatocytes (MAR12465)
   ATP [cytosol] + H2O [cytosol] + acetaminophen-glutathione-conjugate [extracellular] -> ADP [cytosol] + H+ [cytosol] + Pi [cytosol] + acetaminophen-glutathione-conjugate [cytosol]
   Genes: ABCC3 Closed in the default model.

403. ACMPGLUTitr (MAR13000)
   acetaminophen-glutathione-conjugate [cytosol] -> acetaminophen-glutathione-conjugate [endoplasmic reticulum] Closed in the default model.

404. ACMPGLUTTRsc (MAR12993)
   acetaminophen-glutathione-conjugate -> glutamate + cysteine-conjugate-acetaminophen + glycine  (endoplasmic reticulum) Closed in the default model.

405. GLYitr (MAR13004)
   glycine [endoplasmic reticulum] -> glycine [cytosol] Closed in the default model.

406. CYSACMPitr (MAR12998)
   cysteine-conjugate-acetaminophen [endoplasmic reticulum] -> cysteine-conjugate-acetaminophen [cytosol] Closed in the default model.

407. acetylation of cysteine-conjugate-acetaminophen in hepatocytes (MAR12559)
   acetyl-CoA + cysteine-conjugate-acetaminophen -> CoA + H+ + acetaminophen-mercapturate-conjugate/N-acetyl-cysteine-acetaminophen  (cytosol)
   Evidence: PMID 11215692 Closed in the default model.

408. efflux of acetaminophen-mercapturate-conjugate from enterocytes into portal blood (MAR12787)
   ATP [cytosol] + H2O [cytosol] + acetaminophen-mercapturate-conjugate/N-acetyl-cysteine-acetaminophen [cytosol] -> ADP [cytosol] + H+ [cytosol] + Pi [cytosol] + acetaminophen-mercapturate-conjugate/N-acetyl-cysteine-acetaminophen [extracellular]
   Genes: ABCC3 Closed in the default model.

409. uptake of acetaminophen-mercapturate-conjugate by the hepatocytes (MAR12788)
   ATP [cytosol] + H2O [cytosol] + acetaminophen-mercapturate-conjugate/N-acetyl-cysteine-acetaminophen [extracellular] -> ADP [cytosol] + H+ [cytosol] + Pi [cytosol] + acetaminophen-mercapturate-conjugate/N-acetyl-cysteine-acetaminophen [cytosol]
   Genes: ABCC3 Closed in the default model.

410. efflux of cysteine-conjugate-acetaminophen into hepatic vein (MAR12560)
   ATP [cytosol] + H2O [cytosol] + cysteine-conjugate-acetaminophen [cytosol] -> ADP [cytosol] + H+ [cytosol] + Pi [cytosol] + cysteine-conjugate-acetaminophen [extracellular]
   Evidence: PMID 1026559, 11215692 Closed in the default model.

411. alternative pathway for formation of AM19 from AM1 in hepatocytes (MAR12474), EC 1.14.13.-, 1.14.14.1
   H+ + NADPH + O2 + AM1 (cyclosporine) -> H2O + NADP+ + AM19 (cyclosporine)  (endoplasmic reticulum)
   Genes: CYP3A5 or CYP3A4
   Evidence: PMID 8595701

412. AM19CSitr (MAR12928)
   AM19 (cyclosporine) [endoplasmic reticulum] <-> AM19 (cyclosporine) [cytosol]

413. efflux of AM19-cyclosporine into bile (MAR12476)
   ATP [cytosol] + H2O [cytosol] + AM19 (cyclosporine) [cytosol] -> ADP [cytosol] + H+ [cytosol] + Pi [cytosol] + AM19 (cyclosporine) [extracellular]
   Evidence: PMID 8361996, 8595701, 3276417, 1788988 Closed in the default model.

414. efflux of AM19-cyclosporine into hepatic vein (MAR12524)
   AM19 (cyclosporine) [cytosol] <-> AM19 (cyclosporine) [extracellular]
   Evidence: PMID 8361996, 8595701, 3276417, 1788988

415. oxidation of AM9 to AM19 (cyclosporine) in hepatocytes (MAR12475)
   H+ + NADPH + O2 + AM9 (cyclosporine) -> H2O + NADP+ + AM19 (cyclosporine)  (endoplasmic reticulum)
   Evidence: PMID 8361996, 2568911, 10503812 Closed in the default model.

416. demethylation of AM1A to AM1A4N in hepatocytes (MAR12477)
   H+ + SAH + AM1A (cyclosporine) -> SAM + AM1A4N (cyclosporine)  (cytosol)
   Evidence: PMID 8361996, 2568911, 10503812 Closed in the default model.

417. efflux of AM1A4N-cyclosporine into bile (MAR12478)
   ATP [cytosol] + H2O [cytosol] + AM1A4N (cyclosporine) [cytosol] -> ADP [cytosol] + H+ [cytosol] + Pi [cytosol] + AM1A4N (cyclosporine) [extracellular]
   Evidence: PMID 1788988, 8361996, 8595701, 3276417 Closed in the default model.

418. oxidation of AM1c to AM1Ac in hepatocytes (alternative mechanism) (MAR12479)
   O2 + AM1c (cyclosporine) -> H+ + H2O + AM1Ac (cyclosporine)  (endoplasmic reticulum)
   Evidence: PMID 8595701, 8361996 Closed in the default model.

419. formation of AM1A-cyclosporine in hepatocytes (MAR12481)
   NADPH + O2 + AM1AL (cyclosporine) -> H2O + NADP+ + AM1A (cyclosporine)  (endoplasmic reticulum)
   Evidence: PMID 8361996, 2568911, 10503812 Closed in the default model.

420. AM1ACSitr (MAR12930)
   AM1A (cyclosporine) [endoplasmic reticulum] -> AM1A (cyclosporine) [cytosol] Closed in the default model.

421. efflux of AM1A-cyclosporine into bile (MAR12482)
   ATP [cytosol] + H2O [cytosol] + AM1A (cyclosporine) [cytosol] -> ADP [cytosol] + H+ [cytosol] + Pi [cytosol] + AM1A (cyclosporine) [extracellular]
   Evidence: PMID 8361996, 8595701, 3276417, 1788988 Closed in the default model.